# Alanine, aspartate and glutamate metabolism - Brucella suis bv. 2 Bs143CITA
KEGG pathway bsui00250
Organism: Brucella suis bv. 2 Bs143CITA (Prokaryotes > Bacteria > Alphaproteobacteria > Brucella)
Derived from the reference map by orthology, which does not show that the pathway is active here.
Class: Metabolism > Amino acid metabolism

GABA (gamma-Aminobutyrate) shunt (module M00027, complete in this genome):
(1) L-Glutamate => 4-Aminobutanoate. L-Glutamate <=> 4-Aminobutanoate + CO2 (R00261, EC 4.1.1.15). Catalysed by glutamate decarboxylase: BSSP1_II0297.
(2) 4-Aminobutanoate <=> Succinate semialdehyde. 4-Aminobutanoate + Pyruvate <=> Succinate semialdehyde + L-Alanine (R10178, EC 2.6.1.96). Catalysed by 4-aminobutyrate---pyruvate transaminase: BSSP1_I0189.
(3) Succinate semialdehyde => Succinate. Succinate semialdehyde + NAD+ + H2O <=> Succinate + NADH + H+ (R00713, EC 1.2.1.16). Catalysed by succinate-semialdehyde dehydrogenase / glutarate-semialdehyde dehydrogenase: BSSP1_II0353, BSSP1_II1031, BSSP1_II1084. Alternatively: Succinate semialdehyde + NADP+ + H2O <=> Succinate + NADPH + H+ (R00714, EC 1.2.1.16, 1.2.1.79). Catalysed by succinate-semialdehyde dehydrogenase / glutarate-semialdehyde dehydrogenase: BSSP1_II0353, BSSP1_II1031, BSSP1_II1084.

Further reactions:
- L-Glutamate <=> Ammonia + 2-Oxoglutarate. L-Glutamate + NAD+ + H2O <=> 2-Oxoglutarate + Ammonia + NADH + H+ (R00243, EC 1.4.1.2). Catalysed by glutamate dehydrogenase: BSSP1_II1259.
- L-Glutamate <=> Ammonia + 2-Oxoglutarate. L-Glutamate + NADP+ + H2O <=> 2-Oxoglutarate + Ammonia + NADPH + H+ (R00248, EC 1.4.1.13, 1.4.1.4). Catalysed by glutamate dehydrogenase (NADP+): gdhA (BSSP1_I0223); glutamate synthase (NADPH) large chain: BSSP1_II0021; glutamate synthase (NADPH) small chain: BSSP1_II0022.
- L-Glutamine + 2-Oxoglutarate => L-Glutamate. 2 L-Glutamate + NADP+ <=> L-Glutamine + 2-Oxoglutarate + NADPH + H+ (R00114, EC 1.4.1.13). Catalysed by glutamate synthase (NADPH) large chain: BSSP1_II0021; glutamate synthase (NADPH) small chain: BSSP1_II0022.
- L-Glutamate => L-Glutamine. ATP + L-Glutamate + Ammonia <=> ADP + Orthophosphate + L-Glutamine (R00253, EC 6.3.1.2). Catalysed by glutamine synthetase: glnA (BSSP1_I0699), BSSP1_II0673, BSSP1_II0706.
- L-Glutamine => Ammonia + L-Glutamate. L-Glutamine + H2O <=> L-Glutamate + Ammonia (R00256, EC 3.5.1.2, 6.3.5.5). Catalysed by glutaminase: BSSP1_II0301; carbamoyl-phosphate synthase large subunit: carB (BSSP1_I1507); carbamoyl-phosphate synthase small subunit: carA (BSSP1_I1502); phosphoribosylformylglycinamidine synthase subunit PurQ / glutaminase: purQ (BSSP1_I0867).
- L-Glutamine => Carbamoyl phosphate. 2 ATP + L-Glutamine + HCO3- + H2O <=> 2 ADP + Orthophosphate + L-Glutamate + Carbamoyl phosphate (R00575, EC 6.3.5.5). Catalysed by carbamoyl-phosphate synthase large subunit: carB; carbamoyl-phosphate synthase small subunit: carA.
- L-Glutamine => D-Glucosamine 6-phosphate. L-Glutamine + D-Fructose 6-phosphate <=> L-Glutamate + D-Glucosamine 6-phosphate (R00768, EC 2.6.1.16). Catalysed by glutamine---fructose-6-phosphate transaminase (isomerizing): glmS (BSSP1_II0537), BSSP1_II0859.
- L-Glutamine => 5-Phosphoribosylamine. 5-Phosphoribosylamine + Diphosphate + L-Glutamate <=> L-Glutamine + 5-Phospho-alpha-D-ribose 1-diphosphate + H2O (R01072, EC 2.4.2.14). Catalysed by amidophosphoribosyltransferase: BSSP1_I1256.
- (S)-1-Pyrroline-5-carboxylate <=> L-Glutamate. (S)-1-Pyrroline-5-carboxylate + NAD+ + 2 H2O <=> L-Glutamate + NADH + H+ (R00707, EC 1.2.1.88). Catalysed by RHH-type transcriptional regulator, proline utilization regulon repressor / proline dehydrogenase / delta 1-pyrroline-5-carboxylate dehydrogenase: BSSP1_II0664.
- (S)-1-Pyrroline-5-carboxylate <=> L-Glutamate. (S)-1-Pyrroline-5-carboxylate + NADP+ + 2 H2O <=> L-Glutamate + NADPH + H+ (R00708, EC 1.2.1.88). Catalysed by RHH-type transcriptional regulator, proline utilization regulon repressor / proline dehydrogenase / delta 1-pyrroline-5-carboxylate dehydrogenase: BSSP1_II0664.
- L-Aspartate <=> Oxaloacetate. L-Aspartate + 2-Oxoglutarate <=> Oxaloacetate + L-Glutamate (R00355, EC 2.6.1.1). Catalysed by aspartate aminotransferase: BSSP1_I1514.
- L-Asparagine => L-Aspartate. L-Asparagine + H2O <=> L-Aspartate + Ammonia (R00485, EC 3.5.1.1). Catalysed by L-asparaginase: BSSP1_I1760, BSSP1_I1762.
- L-Aspartate => Fumarate. L-Aspartate <=> Fumarate + Ammonia (R00490, EC 4.3.1.1). Catalysed by aspartate ammonia-lyase: aspA (BSSP1_I1758).
- L-Aspartate => N6-(1,2-Dicarboxyethyl)-AMP. GTP + IMP + L-Aspartate <=> GDP + Orthophosphate + N6-(1,2-Dicarboxyethyl)-AMP (R01135, EC 6.3.4.4). Catalysed by adenylosuccinate synthase: BSSP1_II1123.
- N6-(1,2-Dicarboxyethyl)-AMP => Fumarate. N6-(1,2-Dicarboxyethyl)-AMP <=> Fumarate + AMP (R01083, EC 4.3.2.2). Catalysed by adenylosuccinate lyase: purB (BSSP1_I0859).
- L-Aspartate => N-Carbamoyl-L-aspartate. Carbamoyl phosphate + L-Aspartate <=> Orthophosphate + N-Carbamoyl-L-aspartate (R01397, EC 2.1.3.2). Catalysed by aspartate carbamoyltransferase catalytic subunit: BSSP1_II0557.
- L-Aspartate => N-(L-Arginino)succinate. ATP + L-Citrulline + L-Aspartate <=> AMP + Diphosphate + N-(L-Arginino)succinate (R01954, EC 6.3.4.5). Catalysed by argininosuccinate synthase: BSSP1_I0069.
- N-(L-Arginino)succinate => Fumarate. N-(L-Arginino)succinate <=> Fumarate + L-Arginine (R01086, EC 4.3.2.1). Catalysed by argininosuccinate lyase: argH (BSSP1_I1782).

Compounds on the reference map, across all species:
Ammonia; Pyruvate; L-Glutamate; 2-Oxoglutarate; Oxaloacetate; L-Alanine; Succinate; L-Aspartate; L-Glutamine; Fumarate; L-Asparagine; Citrate; Carbamoyl phosphate; Succinate semialdehyde; 4-Aminobutanoate; D-Glucosamine 6-phosphate; D-Aspartate; N-Carbamoyl-L-aspartate; 2-Oxoglutaramate; N-Acetyl-L-aspartate; 2-Oxosuccinamate; 5-Phosphoribosylamine; N-(L-Arginino)succinate; N6-(1,2-Dicarboxyethyl)-AMP; (S)-1-Pyrroline-5-carboxylate; N-Acetylaspartylglutamate; beta-Citryl-L-glutamate; N-Acetylaspartylglutamylglutamate

Modules complete in this genome:
- GABA (gamma-Aminobutyrate) shunt (M00027)

Related pathways:
- Glycolysis / Gluconeogenesis; Citrate cycle (TCA cycle); Arginine biosynthesis; Purine metabolism; Pyrimidine metabolism; Glycine, serine and threonine metabolism; Monobactam biosynthesis; Lysine biosynthesis; Arginine and proline metabolism; Histidine metabolism; beta-Alanine metabolism; Cyanoamino acid metabolism; D-Amino acid metabolism; Glutathione metabolism; Amino sugar and nucleotide sugar metabolism; Pyruvate metabolism; Glyoxylate and dicarboxylate metabolism; Butanoate metabolism; C5-Branched dibasic acid metabolism; Nicotinate and nicotinamide metabolism; Pantothenate and CoA biosynthesis; Porphyrin metabolism; Nitrogen metabolism
